One subsystem of P1_A1 (Mvgnu/glyclact), a genome-scale metabolic model of an organism or community that the file does not name: 26 reactions and 11 genes.
The model file names no subsystems; reactions are grouped by the subsystem or pathway that their identifiers have in BiGG, VMH, KEGG or MetaCyc, so a group may be only a fragment of its pathway.

reaction | equation | compartment | EC | gene rule | PMID
GABA transport via ABC system  periplasm | 4-Aminobutanoate [periplasm] + ATP [cytosol] + H2O [cytosol] → 4-Aminobutanoate [cytosol] + ADP [cytosol] + H+ [cytosol] + Phosphate [cytosol] | several | - | MBNKMGEK_01079 | -
Cis 4 Hydroxy D proline transport via ABC system | Cis 4 Hydroxy D proline [periplasm] + ATP [cytosol] + H2O [cytosol] → Cis 4 Hydroxy D proline [cytosol] + ADP [cytosol] + H+ [cytosol] + Phosphate [cytosol] | several | - | MBNKMGEK_04809 | -
Trans 4 Hydroxy D proline transport via ABC system | Trans 4 Hydroxy L proline [periplasm] + ATP [cytosol] + H2O [cytosol] → Trans 4 Hydroxy L proline [cytosol] + ADP [cytosol] + H+ [cytosol] + Phosphate [cytosol] | several | - | MBNKMGEK_04809 | -
D amino valeric acid transport via ABC system  periplasm | 5-Aminopentanoate [periplasm] + ATP [cytosol] + H2O [cytosol] → 5-Aminopentanoate [cytosol] + ADP [cytosol] + H+ [cytosol] + Phosphate [cytosol] | several | - | MBNKMGEK_00963 | -
L Alaninylglutamate  LalaLglu  transport via ABC system  periplasm | L-alanine-L-glutamate [periplasm] + ATP [cytosol] + H2O [cytosol] → L-alanine-L-glutamate [cytosol] + ADP [cytosol] + H+ [cytosol] + Phosphate [cytosol] | several | - | (MBNKMGEK_02794 and MBNKMGEK_04090) or (MBNKMGEK_02794 and MBNKMGEK_04090 and MBNKMGEK_05085) | -
L Alaninylhistidine  Ala His  transport via ABC system  periplasm | L alaninylhistidine [periplasm] + ATP [cytosol] + H2O [cytosol] → ADP [cytosol] + L alaninylhistidine [cytosol] + H+ [cytosol] + Phosphate [cytosol] | several | - | (MBNKMGEK_02794 and MBNKMGEK_04090) or (MBNKMGEK_02794 and MBNKMGEK_04090 and MBNKMGEK_05085) | -
L Alaninylleucine  Ala Leu  transport via ABC system  periplasm | L alaninylleucine [periplasm] + ATP [cytosol] + H2O [cytosol] → ADP [cytosol] + L alaninylleucine [cytosol] + H+ [cytosol] + Phosphate [cytosol] | several | - | (MBNKMGEK_02794 and MBNKMGEK_04090) or (MBNKMGEK_02794 and MBNKMGEK_04090 and MBNKMGEK_05085) | -
L Alaninylthreonine  Ala thr  transport via ABC system  periplasm | L alaninylthreonine [periplasm] + ATP [cytosol] + H2O [cytosol] → ADP [cytosol] + L alaninylthreonine [cytosol] + H+ [cytosol] + Phosphate [cytosol] | several | - | (MBNKMGEK_02794 and MBNKMGEK_04090) or (MBNKMGEK_02794 and MBNKMGEK_04090 and MBNKMGEK_05085) | -
L Alaninyltryptophan  Ala Trp  transport via ABC system  periplasm | L alaninyltryptophan [periplasm] + ATP [cytosol] + H2O [cytosol] → ADP [cytosol] + L alaninyltryptophan [cytosol] + H+ [cytosol] + Phosphate [cytosol] | several | - | (MBNKMGEK_02794 and MBNKMGEK_04090) or (MBNKMGEK_02794 and MBNKMGEK_04090 and MBNKMGEK_05085) | -
Carnosine transport via ABC system  periplasm | ATP [cytosol] + L-Carnosine [periplasm] + H2O [cytosol] → ADP [cytosol] + L-Carnosine [cytosol] + H+ [cytosol] + Phosphate [cytosol] | several | - | (MBNKMGEK_02794 and MBNKMGEK_04090) or (MBNKMGEK_02794 and MBNKMGEK_04090 and MBNKMGEK_05085) | -
D lysine transport via ABC system  periplasm | ATP [cytosol] + H2O [cytosol] + D-Lysine [periplasm] → ADP [cytosol] + H+ [cytosol] + D-Lysine [cytosol] + Phosphate [cytosol] | several | - | MBNKMGEK_03317 | -
D Ornithine transport via ABC system  periplasm | ATP [cytosol] + H2O [cytosol] + D-Ornithine [periplasm] → ADP [cytosol] + H+ [cytosol] + D-Ornithine [cytosol] + Phosphate [cytosol] | several | - | MBNKMGEK_03317 | -
L Glycinylglutamine  Gly Gln  transport via ABC system  periplasm | ATP [cytosol] + L glycinylglutamine [periplasm] + H2O [cytosol] → ADP [cytosol] + L glycinylglutamine [cytosol] + H+ [cytosol] + Phosphate [cytosol] | several | - | (MBNKMGEK_02794 and MBNKMGEK_04090) or (MBNKMGEK_02794 and MBNKMGEK_04090 and MBNKMGEK_05085) | -
L Glycinylglutamate  Gly Glu  transport via ABC system  periplasm | ATP [cytosol] + L glycinylglutamate [periplasm] + H2O [cytosol] → ADP [cytosol] + L glycinylglutamate [cytosol] + H+ [cytosol] + Phosphate [cytosol] | several | - | (MBNKMGEK_02794 and MBNKMGEK_04090) or (MBNKMGEK_02794 and MBNKMGEK_04090 and MBNKMGEK_05085) | -
L Glycinilglycine  Gly Gly  transport via ABC system  periplasm | ATP [cytosol] + Glycylglycine [periplasm] + H2O [cytosol] → ADP [cytosol] + Glycylglycine [cytosol] + H+ [cytosol] + Phosphate [cytosol] | several | - | (MBNKMGEK_02794 and MBNKMGEK_04090) or (MBNKMGEK_02794 and MBNKMGEK_04090 and MBNKMGEK_05085) | -
L Glycinylmethionine  Gly Met  transport via ABC system  periplasm | ATP [cytosol] + L Glycinylmethionine [periplasm] + H2O [cytosol] → ADP [cytosol] + L Glycinylmethionine [cytosol] + H+ [cytosol] + Phosphate [cytosol] | several | - | (MBNKMGEK_02794 and MBNKMGEK_04090) or (MBNKMGEK_02794 and MBNKMGEK_04090 and MBNKMGEK_05085) | -
L Glycinilphenylalanin  Gly Phe  transport via ABC system  periplasm | ATP [cytosol] + Glycylphenylalanine [periplasm] + H2O [cytosol] → ADP [cytosol] + Glycylphenylalanine [cytosol] + H+ [cytosol] + Phosphate [cytosol] | several | - | (MBNKMGEK_02794 and MBNKMGEK_04090) or (MBNKMGEK_02794 and MBNKMGEK_04090 and MBNKMGEK_05085) | -
L Glycinylserine  Gly Ser  transport via ABC system  periplasm | ATP [cytosol] + L glycinylserine [periplasm] + H2O [cytosol] → ADP [cytosol] + L glycinylserine [cytosol] + H+ [cytosol] + Phosphate [cytosol] | several | - | (MBNKMGEK_02794 and MBNKMGEK_04090) or (MBNKMGEK_02794 and MBNKMGEK_04090 and MBNKMGEK_05085) | -
L Histidinylglycine  His Gly  transport via ABC system  periplasm | ATP [cytosol] + H2O [cytosol] + L histidinylglycine [periplasm] → ADP [cytosol] + H+ [cytosol] + L histidinylglycine [cytosol] + Phosphate [cytosol] | several | - | (MBNKMGEK_02794 and MBNKMGEK_04090) or (MBNKMGEK_02794 and MBNKMGEK_04090 and MBNKMGEK_05085) | -
L Histidinylhistidine  His His  transport via ABC system  periplasm | ATP [cytosol] + H2O [cytosol] + L histidinylhistidine [periplasm] → ADP [cytosol] + H+ [cytosol] + L histidinylhistidine [cytosol] + Phosphate [cytosol] | several | - | (MBNKMGEK_02794 and MBNKMGEK_04090) or (MBNKMGEK_02794 and MBNKMGEK_04090 and MBNKMGEK_05085) | -
L leucylleucine  leuleu  transport via ABC system  periplasm | ATP [cytosol] + H2O [cytosol] + Leucylleucine [periplasm] → ADP [cytosol] + H+ [cytosol] + Leucylleucine [cytosol] + Phosphate [cytosol] | several | - | (MBNKMGEK_02794 and MBNKMGEK_04090) or (MBNKMGEK_02794 and MBNKMGEK_04090 and MBNKMGEK_05085) | -
Phenylacetaldehyde transport via ABC system  periplasm | ATP [cytosol] + H2O [cytosol] + Phenylacetaldehyde [periplasm] → ADP [cytosol] + H+ [cytosol] + Phenylacetaldehyde [cytosol] + Phosphate [cytosol] | several | - | MBNKMGEK_03625 | -
Phenyl ethylamine transport via ABC system  periplasm | ATP [cytosol] + H2O [cytosol] + Phenethylamine [periplasm] → ADP [cytosol] + H+ [cytosol] + Phenethylamine [cytosol] + Phosphate [cytosol] | several | - | MBNKMGEK_03625 | -
Phosphate transport via ABC system  uptake  periplasm | ATP [cytosol] + H2O [cytosol] + Diphosphate [periplasm] → ADP [cytosol] + H+ [cytosol] + Phosphate [cytosol] + Diphosphate [cytosol] | several | - | MBNKMGEK_02064 | -
Urea transport via ABC system (periplasm) | ATP [cytosol] + H2O [cytosol] + Urea [periplasm] → ADP [cytosol] + H+ [cytosol] + Phosphate [cytosol] + Urea [cytosol] | several | - | (MBNKMGEK_00960 and MBNKMGEK_00963) or (MBNKMGEK_00961 and MBNKMGEK_00963) | -
Pentanesulfonate transport via ABC system  periplasm | ATP [cytosol] + H2O [cytosol] + Pentanesulfonate [periplasm] → ADP [cytosol] + H+ [cytosol] + Pentanesulfonate [cytosol] + Phosphate [cytosol] | several | - | - | -

Genes: MBNKMGEK_01079, MBNKMGEK_04809, MBNKMGEK_00963, MBNKMGEK_02794, MBNKMGEK_04090, MBNKMGEK_05085, MBNKMGEK_03317, MBNKMGEK_03625, MBNKMGEK_02064, MBNKMGEK_00960, MBNKMGEK_00961

Subsystem: Transport, ABC system